SRR9220376.asm1 (Gibbons-Lab/2021_microbiome_course_data): Nucleotides and nucleic acids
Organism: an organism or community that the file does not name
3 reactions and 2 genes.
The model file names no subsystems; reactions are grouped by the subsystem or pathway that their identifiers have in BiGG, VMH, KEGG or MetaCyc, so a group may be only a fragment of its pathway.

reaction | equation | compartment | EC | gene rule | PMID
PRFGS_1: Phosphoribosylformylglycinamidine synthase | ATP + N2-Formyl-N1-(5-phospho-D-ribosyl)glycinamide + L-Glutamine + H2O -> ADP + 2-(Formamido)-N1-(5-phospho-D-ribosyl)acetamidine + L-Glutamate + 2 H+ + Phosphate | cytosol | 6.3.5.3 | k141_10_479 | -
PRAIS_1: Phosphoribosylaminoimidazole synthetase | ATP + 2-(Formamido)-N1-(5-phospho-D-ribosyl)acetamidine -> ADP + 5-amino-1-(5-phospho-D-ribosyl)imidazole + H+ + Phosphate | cytosol | 6.3.3.1 | k141_10_483 | -
URIC: Uricase | 2 H2O + O2 + Urate -> Allantoin + CO2 + Hydrogen peroxide | cytosol | 1.7.3.3 | - | -